Butanoate metabolism in Yarrowia lipolytica
Subsystem of Genome-scale model of Yarrowia lipolytica W29 (yhong075-sketch/iyali26_gem), a genome-scale metabolic model of Yarrowia lipolytica. It holds 5 reactions and 3 genes.

- 2-oxoglutarate + 4-Aminobutanoate <=> L-glutamate + Succinate semialdehyde + H+_p+1 in the cytoplasm. 4-aminobutanoate:2-oxoglutarate aminotransferase (EC 2.6.1.19), encoded by YALI1_E21915g [YALI1E21915g]. Rhea 23352, 23353; KEGG R01648; MetaNetX MNXR95186.
- H2O + NADP(+)_C21H28N7O17P3 + Succinate semialdehyde => NADPH + succinate in the cytoplasm. Succinate-semialdehyde:NADP+ oxidoreductase (EC 1.2.1.16), encoded by YALI1_F33681g [YALI1F33681g]. Rhea 13213, 13214; KEGG R00714; MetaNetX MNXR104541.
- L-glutamate => CO2 + gamma-aminobutyrate in the cytoplasm. glutamate decarboxylase (EC 4.1.1.15), encoded by YALI1_F11827g [YALI1F11827g]. Rhea 17785, 17786; KEGG R00261; MetaNetX MNXR95942.
- 2-oxoglutarate + gamma-aminobutyrate => L-glutamate + succinic semialdehyde + H+_p+1 in the cytoplasm. 4-aminobutyrate transaminase (EC 2.6.1.19), encoded by YALI1_E21915g [YALI1E21915g]. Rhea 23352, 23353; KEGG R01648; MetaNetX MNXR95186.
- H2O + NADP(+)_C21H28N7O17P3 + succinic semialdehyde => NADPH + succinate in the cytoplasm. succinate-semialdehyde dehydrogenase (NADP) (EC 1.2.1.16), encoded by YALI1_F33681g [YALI1F33681g]. Rhea 13213, 13214; KEGG R00714; MetaNetX MNXR104541.